Inositol phosphate metabolism in Bacillus subtilis subsp. subtilis 6051-HGW
Subsystem of Path2Models BMID000000142249, a genome-scale metabolic model of Bacillus subtilis subsp. subtilis 6051-HGW. It holds 14 reactions and 11 genes.
The model assigns no subsystems; reactions are grouped by the KEGG pathway of their KEGG reaction, so a group may be only a fragment of its pathway. Arrows are two-way because the pipeline did not curate directions.

1. D-glyceraldehyde-3-phosphate aldose-ketose-isomerase (MNXR5115_i), EC 5.3.1.1
   glycerone phosphate ⇌ D-glyceraldehyde 3-phosphate  (intracellular)
   Genes: BSU6051_33920
   KEGG R01015

2. 1D-myo-Inositol 3-phosphate phosphohydrolase (MNXR3546_i), EC 3.1.3.25
   H2O + 1D-myo-inositol 3-phosphate(2-) ⇌ myo-inositol + phosphate  (intracellular)
   Genes: BSU6051_14670
   KEGG R01187

3. myo-Inositol:NAD+ 2-oxidoreductase (MNXR3109_i), EC 1.1.1.18
   H(+) + NADH(2-) + 2,4,6/3,5-pentahydroxycyclohexanone ⇌ myo-inositol + NAD(+)  (intracellular)
   Genes: BSU6051_27770 or BSU6051_39700
   KEGG R01183

4. 1D-myo-Inositol 4-phosphate phosphohydrolase (MNXR3547_i), EC 3.1.3.25
   H2O + 1D-myo-inositol 4-phosphate(2-) ⇌ myo-inositol + phosphate  (intracellular)
   Genes: BSU6051_14670
   KEGG R01186

5. 1D-myo-Inositol 1-phosphate phosphohydrolase (MNXR3542_i), EC 3.1.3.25
   H2O + 1D-myo-inositol 1-phosphate(2-) ⇌ myo-inositol + phosphate  (intracellular)
   Genes: BSU6051_14670
   KEGG R01185

6. 3-Oxopropanoate:NAD+ oxidoreductase (decarboxylating, CoA-acetylating) (MNXR3607_i), EC 1.2.1.-, 1.2.1.18, 1.2.1.27
   CoA + 3-oxopropanoate + NAD(+) ⇌ NADH(2-) + CO(2) + acetyl-CoA(4-)  (intracellular)
   Genes: BSU6051_39760
   KEGG R00705

7. 3-Oxopropanoate:NADP+ oxidoreductase (decarboxylating, CoA-acetylating) (MNXR5704_i), EC 1.2.1.-, 1.2.1.18
   CO(2) + acetyl-CoA(4-) + NADPH ⇌ CoA + 3-oxopropanoate + NADP(+)  (intracellular)
   Genes: BSU6051_39760
   KEGG R00706

8. D-chiro-inositol:NAD+ oxidoreductase (MNXR36685_i), EC 1.1.1.18, 1.1.1.n6
   H(+) + NADH(2-) + 2D-2,3,5/4,6-pentahydroxycyclohexanone ⇌ 1D-chiro-inositol + NAD(+)  (intracellular)
   Genes: BSU6051_27770 or BSU6051_39700
   KEGG R09951

9. myo-Inositol-hexakisphosphate 3-phosphohydrolase (MNXR6355_i), EC 3.1.3.62, 3.1.3.8
   H2O + 1D-myo-inositol hexakisphosphate ⇌ 1D-myo-inositol 1,2,4,5,6-pentakisphosphate(10-) + phosphate  (intracellular)
   Genes: BSU6051_19800
   KEGG R03371

10. 2,4,6/3,5-Pentahydroxycyclohexanone hydro-lyase (MNXR57735_i), EC 4.2.1.44
   H(+) + 3D-3,5/4-trihydroxycyclohexane-1,2-dione + H2O ⇌ 2,4,6/3,5-pentahydroxycyclohexanone  (intracellular)
   Genes: BSU6051_39720
   KEGG R02782

11. R09952 (MNXR36686_i), EC 5.3.99.-, 5.3.99.n1
   2,4,6/3,5-pentahydroxycyclohexanone ⇌ 2D-2,3,5/4,6-pentahydroxycyclohexanone  (intracellular)
   Genes: BSU6051_39680
   KEGG R09952

12. 3D-(3,5/4)-Trihydroxycyclohexane-1,2-dione acylhydrolase (decyclizing) (MNXR60863_i), EC 3.7.1.-, 3.7.1.n2
   H(+) + 3D-3,5/4-trihydroxycyclohexane-1,2-dione + H2O ⇌ H(+) + 5-deoxy-D-glucuronate  (intracellular)
   Genes: BSU6051_39730
   KEGG R08603

13. 5-Deoxy-glucuranate isomerase (MNXR18179_i), EC 5.3.1.-, 5.3.1.n1
   5-dehydro-2-deoxy-D-gluconate ⇌ 5-deoxy-D-glucuronate  (intracellular)
   Genes: BSU6051_39750
   KEGG R08503

14. ATP:5-dehydro-2-deoxy-D-gluconate 6-phosphotransferase (MNXR8291_i), EC 2.7.1.92
   H(+) + 6-phosphonato-5-dehydro-2-deoxy-D-gluconate(3-) + ADP ⇌ 5-dehydro-2-deoxy-D-gluconate + ATP  (intracellular)
   Genes: BSU6051_39740
   KEGG R05661

Genes: BSU6051_33920, BSU6051_39760, BSU6051_14670, BSU6051_27770, BSU6051_39700, BSU6051_19800, BSU6051_39720, BSU6051_39730, BSU6051_39750, BSU6051_39740, BSU6051_39680